Pathway: Carbon metabolism - Cetobacterium somerae
KEGG pathway csom01200
Organism: Cetobacterium somerae (Prokaryotes > Bacteria > Fusobacteriota > Cetobacterium)
The steps and any description are KEGG's general ones. This genome's genes are matched to them by orthology.
Class: Pathway map

[Glycolysis (Embden-Meyerhof pathway), glucose => pyruvate (module M00001, complete in this genome)]
(1) alpha-D-Glucose => alpha-D-Glucose 6-phosphate. ATP + alpha-D-Glucose <=> ADP + alpha-D-Glucose 6-phosphate (R01786, EC 2.7.1.2). Catalysed by glucokinase: MKD34_07500.
(2) alpha-D-Glucose 6-phosphate <=> D-Fructose 6-phosphate (R13199, EC 5.3.1.9). Catalysed by glucose-6-phosphate isomerase: MKD34_08920.
(3) D-Fructose 6-phosphate => D-Fructose 1,6-bisphosphate. ATP + D-Fructose 6-phosphate <=> ADP + D-Fructose 1,6-bisphosphate (R00756, EC 2.7.1.11). Catalysed by 6-phosphofructokinase 1: pfkA (MKD34_02250).
(4) D-Fructose 1,6-bisphosphate <=> Glycerone phosphate + D-Glyceraldehyde 3-phosphate (R01068, EC 4.1.2.13). Catalysed by fructose-bisphosphate aldolase, class II: fba (MKD34_03075).
(5) Glycerone phosphate <=> D-Glyceraldehyde 3-phosphate. D-Glyceraldehyde 3-phosphate <=> Glycerone phosphate (R01015, EC 5.3.1.1). Catalysed by triosephosphate isomerase (TIM): tpiA (MKD34_01860).
(6) D-Glyceraldehyde 3-phosphate <=> 3-Phospho-D-glyceroyl phosphate. D-Glyceraldehyde 3-phosphate + Orthophosphate + NAD+ <=> 3-Phospho-D-glyceroyl phosphate + NADH + H+ (R01061, EC 1.2.1.12). Catalysed by glyceraldehyde 3-phosphate dehydrogenase (phosphorylating): gap (MKD34_01610).
(7) 3-Phospho-D-glyceroyl phosphate <=> 3-Phospho-D-glycerate. ATP + 3-Phospho-D-glycerate <=> ADP + 3-Phospho-D-glyceroyl phosphate (R01512, EC 2.7.2.3). Catalysed by phosphoglycerate kinase: MKD34_01605.
(8) 3-Phospho-D-glycerate <=> 2-Phospho-D-glycerate. 2-Phospho-D-glycerate <=> 3-Phospho-D-glycerate (R01518, EC 5.4.2.12). Catalysed by 2,3-bisphosphoglycerate-independent phosphoglycerate mutase: gpmI (MKD34_01865).
(9) 2-Phospho-D-glycerate <=> Phosphoenolpyruvate. 2-Phospho-D-glycerate <=> Phosphoenolpyruvate + H2O (R00658, EC 4.2.1.11). Catalysed by enolase 1/2/3: eno (MKD34_08485).
(10) Phosphoenolpyruvate => Pyruvate. ATP + Pyruvate <=> ADP + Phosphoenolpyruvate (R00200, EC 2.7.1.40). Catalysed by pyruvate kinase: pykF (MKD34_08490).

[Pentose phosphate pathway, non-oxidative phase, fructose-6P => ribose-5P (module M00007, complete in this genome)]
(1) D-Fructose 6-phosphate + D-Glyceraldehyde 3-phosphate <=> D-Erythrose 4-phosphate + D-Xylulose 5-phosphate (R01067, EC 2.2.1.1). Catalysed by transketolase: MKD34_01030, MKD34_01035, MKD34_07735, MKD34_07740.
(2) D-Erythrose 4-phosphate + D-Fructose 6-phosphate <=> Sedoheptulose 7-phosphate + D-Glyceraldehyde 3-phosphate. Sedoheptulose 7-phosphate + D-Glyceraldehyde 3-phosphate <=> D-Erythrose 4-phosphate + D-Fructose 6-phosphate (R08575, EC 2.2.1.2). Catalysed by transaldolase: fsa (MKD34_01025).
(3) Sedoheptulose 7-phosphate + D-Glyceraldehyde 3-phosphate <=> D-Ribose 5-phosphate + D-Xylulose 5-phosphate (R01641, EC 2.2.1.1). Catalysed by transketolase: MKD34_01030, MKD34_01035, MKD34_07735, MKD34_07740.
(4) D-Xylulose 5-phosphate <=> D-Ribulose 5-phosphate. D-Ribulose 5-phosphate <=> D-Xylulose 5-phosphate (R01529, EC 5.1.3.1). Catalysed by ribulose-phosphate 3-epimerase: rpe (MKD34_05910).
(5) D-Ribulose 5-phosphate <=> D-Ribose 5-phosphate. D-Ribose 5-phosphate <=> D-Ribulose 5-phosphate (R01056, EC 5.3.1.6). Catalysed by ribose 5-phosphate isomerase B: rpiB (MKD34_03685).

[Phosphate acetyltransferase-acetate kinase pathway, acetyl-CoA => acetate (module M00579, complete in this genome)]
(1) Acetyl-CoA <=> Acetyl phosphate. Acetyl-CoA + Orthophosphate <=> CoA + Acetyl phosphate (R00230, EC 2.3.1.8). Catalysed by phosphate acetyltransferase: pta (MKD34_02410).
(2) Acetyl phosphate <=> Acetate. ATP + Acetate <=> ADP + Acetyl phosphate (R00315, EC 2.7.2.1). Catalysed by acetate kinase: MKD34_02415.

[Reductive pentose phosphate cycle (Calvin cycle) (module M00165, partly present)]
(1) CO2 + D-Ribulose 1,5-bisphosphate => 3-Phospho-D-glycerate. Reaction R00024. No gene is listed for this step.
(2) 3-Phospho-D-glycerate <=> 3-Phospho-D-glyceroyl phosphate. Reaction R01512 (MKD34_01605), as in step 7 of module M00001.
(3) 3-Phospho-D-glyceroyl phosphate <=> D-Glyceraldehyde 3-phosphate. Reaction R01061 (gap), as in step 6 of module M00001.
(4) D-Glyceraldehyde 3-phosphate <=> Glycerone phosphate. Reaction R01015 (tpiA), as in step 5 of module M00001.
(5) D-Glyceraldehyde 3-phosphate + Glycerone phosphate <=> D-Fructose 1,6-bisphosphate. Reaction R01068 (fba), as in step 4 of module M00001.
(6) D-Fructose 1,6-bisphosphate => D-Fructose 6-phosphate. D-Fructose 1,6-bisphosphate + H2O <=> D-Fructose 6-phosphate + Orthophosphate (R00762, EC 3.1.3.11). Catalysed by fructose-1,6-bisphosphatase II: glpX (MKD34_06925).
(7) D-Fructose 6-phosphate + D-Glyceraldehyde 3-phosphate <=> D-Erythrose 4-phosphate + D-Xylulose 5-phosphate. Reaction R01067 (MKD34_01030, MKD34_01035, MKD34_07735, MKD34_07740), as in step 1 of module M00007.
(8) D-Erythrose 4-phosphate + Glycerone phosphate => Sedoheptulose 1,7-bisphosphate. Sedoheptulose 1,7-bisphosphate <=> Glycerone phosphate + D-Erythrose 4-phosphate (R01829, EC 4.1.2.13). Catalysed by fructose-bisphosphate aldolase, class II: fba.
(9) From the product of step 7: D-Erythrose 4-phosphate + D-Fructose 6-phosphate <=> Sedoheptulose 7-phosphate + D-Glyceraldehyde 3-phosphate. Reaction R08575 (fsa), as in step 2 of module M00007.
(10) From the product of step 8: Sedoheptulose 1,7-bisphosphate => Sedoheptulose 7-phosphate. Reaction R01845. No gene is listed for this step.
(11) Sedoheptulose 7-phosphate + D-Glyceraldehyde 3-phosphate <=> D-Ribose 5-phosphate + D-Xylulose 5-phosphate. Reaction R01641 (MKD34_01030, MKD34_01035, MKD34_07735, MKD34_07740), as in step 3 of module M00007.
(12) D-Ribose 5-phosphate <=> D-Ribulose 5-phosphate. Reaction R01056 (rpiB), as in step 5 of module M00007.
(13) From the product of step 11: D-Xylulose 5-phosphate <=> D-Ribulose 5-phosphate. Reaction R01529 (rpe), as in step 4 of module M00007.
(14) D-Ribulose 5-phosphate => D-Ribulose 1,5-bisphosphate. Reaction R01523. No gene is listed for this step.

[Semi-phosphorylative Entner-Doudoroff pathway, gluconate => glycerate-3P (module M00308, partly present)]
(1) D-Gluconic acid => 2-Dehydro-3-deoxy-D-gluconate. Reaction R01538. No gene is listed for this step.
(2) 2-Dehydro-3-deoxy-D-gluconate => 2-Dehydro-3-deoxy-6-phospho-D-gluconate. ATP + 2-Dehydro-3-deoxy-D-gluconate <=> ADP + 2-Dehydro-3-deoxy-6-phospho-D-gluconate (R01541, EC 2.7.1.45). Catalysed by 2-dehydro-3-deoxygluconokinase: MKD34_00400.
(3) 2-Dehydro-3-deoxy-6-phospho-D-gluconate <=> D-Glyceraldehyde 3-phosphate + Pyruvate (R05605, EC 4.1.2.14). Catalysed by 2-dehydro-3-deoxyphosphogluconate aldolase / (4S)-4-hydroxy-2-oxoglutarate aldolase: MKD34_00405.
(4) D-Glyceraldehyde 3-phosphate <=> 3-Phospho-D-glyceroyl phosphate. Reaction R01061 (gap), as in step 6 of module M00001.
(5) 3-Phospho-D-glyceroyl phosphate <=> 3-Phospho-D-glycerate. Reaction R01512 (MKD34_01605), as in step 7 of module M00001.

[Further reactions]
  Acetyl-CoA => Malonyl-CoA. ATP + Acetyl-CoA + HCO3- <=> ADP + Orthophosphate + Malonyl-CoA (R00742, EC 6.4.1.2). Catalysed by acetyl-CoA carboxylase, biotin carboxylase subunit: accC (MKD34_07200); acetyl-CoA carboxylase carboxyl transferase subunit alpha: MKD34_02245; acetyl-CoA carboxylase carboxyl transferase subunit beta: accD (MKD34_02240); acetyl-CoA carboxylase biotin carboxyl carrier protein: accB (MKD34_03150), MKD34_07205.
  Fumarate <=> (S)-Malate. (S)-Malate <=> Fumarate + H2O (R01082, EC 4.2.1.2). Catalysed by fumarate hydratase subunit alpha: MKD34_02935; fumarate hydratase subunit beta: MKD34_02930.
  Crotonoyl-CoA <=> (S)-3-Hydroxybutanoyl-CoA. (S)-3-Hydroxybutanoyl-CoA <=> Crotonoyl-CoA + H2O (R03026, EC 4.2.1.150). Catalysed by short-chain-enoyl-CoA hydratase: MKD34_03765.
  Acetoacetyl-CoA <=> Acetyl-CoA. 2 Acetyl-CoA <=> CoA + Acetoacetyl-CoA (R00238, EC 2.3.1.9). Catalysed by acetyl-CoA C-acetyltransferase: MKD34_03740.
  Acetyl-CoA <=> Pyruvate. 2 Reduced ferredoxin + Acetyl-CoA + CO2 + 2 H+ <=> 2 Oxidized ferredoxin + Pyruvate + CoA (R01196, EC 1.2.7.1). Catalysed by pyruvate ferredoxin oxidoreductase alpha subunit: porA (MKD34_00520); pyruvate ferredoxin oxidoreductase beta subunit: MKD34_00525; pyruvate ferredoxin oxidoreductase delta subunit: MKD34_00515; pyruvate ferredoxin oxidoreductase gamma subunit: MKD34_00510; pyruvate-ferredoxin/flavodoxin oxidoreductase: nifJ (MKD34_02420).
  Acetyl-CoA <=> Pyruvate. Pyruvate + CoA + Oxidized flavodoxin <=> Acetyl-CoA + CO2 + Reduced flavodoxin (R10866, EC 1.2.8.1). Catalysed by pyruvate-ferredoxin/flavodoxin oxidoreductase: nifJ.
  Pyruvate => Phosphoenolpyruvate. ATP + Pyruvate + Orthophosphate <=> AMP + Phosphoenolpyruvate + Diphosphate (R00206, EC 2.7.9.1). Catalysed by pyruvate, orthophosphate dikinase: ppdK (MKD34_02290).
  Glycine => L-Serine. 5,10-Methylenetetrahydrofolate + Glycine + H2O <=> Tetrahydrofolate + L-Serine (R00945, EC 2.1.2.1). Catalysed by glycine hydroxymethyltransferase: MKD34_11230.
  D-Glucono-1,5-lactone 6-phosphate => 6-Phospho-D-gluconate. D-Glucono-1,5-lactone 6-phosphate + H2O <=> 6-Phospho-D-gluconate (R02035, EC 3.1.1.31). Catalysed by 6-phosphogluconolactonase: pgl (MKD34_08110).
  (S)-Malate <=> Pyruvate. (S)-Malate + NAD+ <=> Pyruvate + CO2 + NADH + H+ (R00214, EC 1.1.1.38). Catalysed by malate dehydrogenase (oxaloacetate-decarboxylating): MKD34_02925, MKD34_12570, MKD34_13100.
  CO2 <=> CO. CO + H2O + 2 Oxidized ferredoxin <=> CO2 + 2 Reduced ferredoxin + 2 H+ (R07157, EC 1.2.7.4). Catalysed by anaerobic carbon-monoxide dehydrogenase iron sulfur subunit: MKD34_09265.
  Formate + Tetrahydrofolate => 10-Formyltetrahydrofolate. Tetrahydrofolate + Formate + ATP <=> ADP + Orthophosphate + 10-Formyltetrahydrofolate (R00943, EC 6.3.4.3). Catalysed by formate--tetrahydrofolate ligase: MKD34_06075.
  10-Formyltetrahydrofolate => 5,10-Methenyltetrahydrofolate. 5,10-Methenyltetrahydrofolate + H2O <=> 10-Formyltetrahydrofolate + H+ (R01655, EC 3.5.4.9). Catalysed by methylenetetrahydrofolate dehydrogenase (NADP+) / methenyltetrahydrofolate cyclohydrolase: folD (MKD34_03140); methenyltetrahydrofolate cyclohydrolase: MKD34_10665.
  5,10-Methenyltetrahydrofolate => 5,10-Methylenetetrahydrofolate. 5,10-Methylenetetrahydrofolate + NADP+ <=> 5,10-Methenyltetrahydrofolate + NADPH (R01220, EC 1.5.1.5). Catalysed by methylenetetrahydrofolate dehydrogenase (NADP+) / methenyltetrahydrofolate cyclohydrolase: folD.
  Propanoyl-CoA => Propenoyl-CoA. Electron-transferring flavoprotein + Propanoyl-CoA <=> Reduced electron-transferring flavoprotein + Propenoyl-CoA (R04432, EC 1.3.8.1). Catalysed by butyryl-CoA dehydrogenase: MKD34_03735.
  D-Ribose 5-phosphate <=> 5-Phospho-alpha-D-ribose 1-diphosphate. ATP + D-Ribose 5-phosphate <=> AMP + 5-Phospho-alpha-D-ribose 1-diphosphate (R01049, EC 2.7.6.1). Catalysed by ribose-phosphate pyrophosphokinase: MKD34_07780.
  L-Glutamate => L-threo-3-Methylaspartate. L-threo-3-Methylaspartate <=> L-Glutamate (R00262, EC 5.4.99.1). Catalysed by methylaspartate mutase sigma subunit: glmS (MKD34_06465); methylaspartate mutase epsilon subunit: MKD34_06455.
  L-threo-3-Methylaspartate => Mesaconate. L-threo-3-Methylaspartate <=> Mesaconate + Ammonia (R03696, EC 4.3.1.2). Catalysed by methylaspartate ammonia-lyase: MKD34_06450.
  D-Glyceraldehyde => D-Glycerate. D-Glyceraldehyde + H2O + Oxidized ferredoxin <=> D-Glycerate + H+ + Reduced ferredoxin (R08571, EC 1.2.7.5). Catalysed by aldehyde:ferredoxin oxidoreductase: MKD34_10955.
  Butanoyl-CoA => Crotonoyl-CoA. Butanoyl-CoA + FAD <=> FADH2 + Crotonoyl-CoA (R01175, EC 1.3.8.1). Catalysed by butyryl-CoA dehydrogenase: MKD34_03735.
  (S)-3-Hydroxybutanoyl-CoA <=> Acetoacetyl-CoA. (S)-3-Hydroxybutanoyl-CoA + NADP+ <=> Acetoacetyl-CoA + NADPH + H+ (R01976, EC 1.1.1.157). Catalysed by 3-hydroxybutyryl-CoA dehydrogenase: MKD34_03760.
  alpha-D-Glucose 6-phosphate <=> beta-D-Fructose 6-phosphate (R02740, EC 5.3.1.9). Catalysed by glucose-6-phosphate isomerase: MKD34_08920.
  L-Serine => Ammonia + Pyruvate. L-Serine <=> Pyruvate + Ammonia (R00220, EC 4.3.1.17, 4.3.1.19). Catalysed by L-serine dehydratase: MKD34_08700; threonine dehydratase: ilvA (MKD34_05845).

[Modules complete in this genome]
  Glycolysis, core module involving three-carbon compounds (M00002)
  PRPP biosynthesis, ribose-5P => PRPP (M00005)
  Glycolysis (Embden-Meyerhof pathway), glucose => pyruvate (M00001)
  Pentose phosphate pathway, non-oxidative phase, fructose-6P => ribose-5P (M00007)
  Phosphate acetyltransferase-acetate kinase pathway, acetyl-CoA => acetate (M00579)
  Pyruvate oxidation, pyruvate => acetyl-CoA (M00307)
